One subsystem of Mada85 (Talon-Jost/SynCom), a genome-scale metabolic model of an organism or community that the file does not name: 10 reactions and 9 genes.

- H2O + ATP => Phosphate + H+ + ADP in the cytosol. ATP phosphohydrolase (protein-secreting) (EC 7.1.2.2, 3.6.3.14), encoded by (gnl_DSMZ_unitig_0_quiver_consensus_850655_852289 and gnl_DSMZ_unitig_0_quiver_consensus_853310_854761) or gnl_DSMZ_unitig_0_quiver_consensus_1332275_1333696 or gnl_DSMZ_unitig_0_quiver_consensus_2886729_2887808 or gnl_DSMZ_unitig_0_quiver_consensus_289687_288911 or gnl_DSMZ_unitig_0_quiver_consensus_600569_601720 or gnl_DSMZ_unitig_0_quiver_consensus_866182_868032.
- H2O + H+ + dCMP => NH3 + dUMP in the cytosol. dCMP aminohydrolase (EC 3.5.4.12), encoded by gnl_DSMZ_unitig_0_quiver_consensus_651318_651740.
- 5-10-Methylenetetrahydrofolate + dUMP => Dihydrofolate + dTMP in the cytosol. 5,10-Methylenetetrahydrofolate:dUMP C-methyltransferase (EC 2.1.1.45), encoded by gnl_DSMZ_unitig_0_quiver_consensus_2110451_2111266.
- 5-10-Methylenetetrahydrofolate + dUMP + FMNH2 <=> H+ + FMN + Tetrahydrofolate + dTMP in the cytosol. TMDSf (EC 2.1.1.45), encoded by gnl_DSMZ_unitig_0_quiver_consensus_2110451_2111266.
- H2O + H+ + CMP => NH3 + UMP in the cytosol. dCMP deaminase (CMP) (EC 3.5.4.12), encoded by gnl_DSMZ_unitig_0_quiver_consensus_651318_651740.
- ADP + trdrd => H2O + dADP + trdox in the cytosol. 2'-Deoxyadenosine 5'-diphosphate:oxidized-thioredoxin 2'-oxidoreductase (EC 1.17.4.1), no gene assigned.
- H2O + trdox + 2'-Deoxyribonucleoside diphosphate <=> trdrd + Ribonucleoside diphosphate in the cytosol. 2'-Deoxyribonucleoside diphosphate:oxidized-thioredoxin 2'-oxidoreductase (EC 1.17.4.1), no gene assigned.
- GDP + trdrd => H2O + dGDP + trdox in the cytosol. 2'-Deoxyguanosine 5'-diphosphate:oxidized-thioredoxin 2'-oxidoreductase (EC 1.17.4.1), no gene assigned.
- UDP + trdrd => H2O + trdox + dUDP in the cytosol. 2'-Deoxyuridine 5'-diphosphate:oxidized-thioredoxin 2'-oxidoreductase (EC 1.17.4.1), no gene assigned.
- CDP + trdrd => H2O + dCDP + trdox in the cytosol. 2'-Deoxycytidine diphosphate:oxidized-thioredoxin 2'-oxidoreductase (EC 1.17.4.1), no gene assigned.

Subsystem: pyrimidine deoxyribonucleotides biosynthesis from CTP